Reactions with no subsystem in Bacillus subtilis subsp. subtilis str. 168 (part 2 of 3)
Subsystem of Bacillus_subtilis_subsp._subtilis_str._168_SEED_model (yw595/SEED), a genome-scale metabolic model of Bacillus subtilis subsp. subtilis str. 168. It holds 412 reactions and 300 genes.

- 24 UDP-glucose + Anteisopentadecanoyllipoteichoic acid (n=24), linked, unsubstituted <=> 24 UDP + Anteisopentadecanoyllipoteichoic acid (n=24), linked, glucose substituted in the cytosol. anteisopentadecanoyl-lipoteichoic acid synthesis (n=24), linked, glucose substituted (EC 2.4.1.52), encoded by peg.3580.
- 24 UDP-N-acetylglucosamine + Anteisopentadecanoyllipoteichoic acid (n=24), linked, unsubstituted <=> 24 UDP + Anteisopentadecanoyllipoteichoic acid (n=24), linked, N-acetyl-D-glucosamine in the cytosol. anteisopentadecanoyl-lipoteichoic acid synthesis (n=24), linked, N-acetylglucosamine substituted (EC 2.7.8.-), encoded by peg.3559.
- 24 ATP + H+ + 24 D-Alanine + Anteisopentadecanoyllipoteichoic acid (n=24), linked, unsubstituted => 24 PPi + 24 AMP + Anteisopentadecanoyllipoteichoic acid (n=24), linked, D-alanine substituted in the cytosol. anteisopentadecanoyl-lipoteichoic acid synthesis (n=24), unlinked, D-alanine substituted, encoded by peg.3558.
- UDP-glucose + Diglucosyl-1,2 dianteisopentadecanoylglycerol <=> UDP + Triglucosyl-1,2 dianteisopentadecanoylglycerol in the cytosol. anteisopentadecanoyl-UDP-glucosyltransferase (triglucosyl), encoded by (MANUAL) or (OPEN) or (PROBLEM).
- ATP + 1,2-Dianteisopentadecanoyl-sn-glycerol <=> ADP + 1,2-dianteisopentadecanoyl-sn-glycerol 3-phosphate in the cytosol. anteisopentadecanoyl-Diacylglycerol kinase (EC 2.7.1.107), encoded by peg.2534.
- CTP + 1,2-dianteisopentadecanoyl-sn-glycerol 3-phosphate <=> PPi + CDP-1,2-dianteisopentadecanoylglycerol in the cytosol. anteisopentadecanoyl-phosphatidate cytidylyltransferase (EC 2.7.7.41), encoded by peg.1657.
- L-Serine + CDP-1,2-dianteisopentadecanoylglycerol => CMP + H+ + Dianteisopentadecanoylphosphatidylserine in the cytosol. anteisopentadecanoyl-CDPdiacylglycerol-serine O-phosphatidyltransferase (EC 2.7.8.8), encoded by peg.228.
- 2 H+ + Dianteisopentadecanoylphosphatidylserine <=> CO2 + Dianteisopentadecanoylphosphatidylethanolamine in the cytosol. anteisopentadecanoyl-phosphatidylserine decarboxylase (EC 4.1.1.65), encoded by peg.230.
- Glycerol-3-phosphate + CDP-1,2-dianteisopentadecanoylglycerol <=> CMP + Dianteisopentadecanoylphosphatidylglycerophosphate in the cytosol. anteisopentadecanoyl-CDPdiacylglycerol:sn-glycerol-3-phosphate 3-phosphatidyltransferase (EC 2.7.8.5), encoded by peg.1695.
- H2O + Dianteisopentadecanoylphosphatidylglycerophosphate => Phosphate + H+ + Dianteisopentadecanoylphosphatidylglycerol in the cytosol. anteisopentadecanoyl-Phosphatidylglycerophosphate phosphohydrolase (EC 3.1.3.27), encoded by (MANUAL) or (OPEN) or (PROBLEM).
- ATP + L-Lysine + H+ + Dianteisopentadecanoylphosphatidylglycerol => PPi + AMP + Anteisopentadecanoyllysylphophatidylglycerol in the cytosol. anteisopentadecanoyl-lysylphosphatidylglycerol synthesis, encoded by (MANUAL) or (OPEN) or (PROBLEM).
- Glycerol-3-phosphate + Palmitoyl-CoA => CoA + 1-hexadecanoyl-sn-glycerol 3-phosphate in the cytosol. palmitoyl-glycerol-3-phosphate O-acyltransferase (EC 2.3.1.15), encoded by peg.1591 and peg.1810.
- Palmitoyl-CoA + 1-hexadecanoyl-sn-glycerol 3-phosphate => CoA + 1,2-dihexadecanoyl-sn-glycerol 3-phosphate in the cytosol. palmitoyl-1-acylglycerol-3-phosphate O-acyltransferase (EC 2.3.1.51), encoded by peg.954.
- ATP + 1,2-Diacyl-sn-glycerol dihexadecanoyl <=> ADP + 1,2-dihexadecanoyl-sn-glycerol 3-phosphate in the cytosol. diacylglycerol kinase (n-C16:0) (EC 2.7.1.107), encoded by peg.2534.
- H2O + 1,2-dihexadecanoyl-sn-glycerol 3-phosphate => Phosphate + H+ + 1,2-Diacyl-sn-glycerol dihexadecanoyl in the cytosol. Phosphatidate phosphatase (n-C16:0) (EC 3.1.3.4), encoded by peg.2534.
- UDP-glucose + 1,2-Diacyl-sn-glycerol dihexadecanoyl <=> UDP + Monoglucosyl-1,2 dipalmitoylglycerol in the cytosol. palmitoyl-UDP-glucosyltransferase (monoglucosyl), encoded by peg.1337.
- UDP-glucose + Monoglucosyl-1,2 dipalmitoylglycerol <=> UDP + Diglucosyl-1,2 dipalmitoylglycerol in the cytosol. palmitoyl-UDP-glucosyltransferase (diglucosyl), encoded by peg.2198.
- UDP-glucose + Diglucosyl-1,2 dipalmitoylglycerol <=> UDP + Triglucosyl-1,2 dipalmitoylglycerol in the cytosol. palmitoyl-UDP-glucosyltransferase (triglucosyl), encoded by (MANUAL) or (OPEN) or (PROBLEM).
- 24 CDPglycerol + Diglucosyl-1,2 dipalmitoylglycerol <=> 24 CMP + Palmitoyllipoteichoic acid (n=24), linked, unsubstituted in the cytosol. palmitoyl-lipoteichoic acid synthesis (n=24), linked, unsubstituted (EC 2.7.8.12), encoded by peg.3579.
- 24 ATP + 24 D-Alanine + Palmitoyllipoteichoic acid (n=24), linked, unsubstituted => 24 PPi + 24 AMP + Palmitoyllipoteichoic acid (n=24), linked, D-alanine substituted in the cytosol. palmitoyl-lipoteichoic acid synthesis (n=24), unlinked, D-alanine substituted, encoded by peg.3558.
- 24 UDP-N-acetylglucosamine + Palmitoyllipoteichoic acid (n=24), linked, unsubstituted <=> 24 UDP + Palmitoyllipoteichoic acid (n=24), linked, N-acetyl-D-glucosamine in the cytosol. palmitoyl-lipoteichoic acid synthesis (n=24), linked, N-acetylglucosamine substituted (EC 2.7.8.-), encoded by peg.3559.
- 24 UDP-glucose + Palmitoyllipoteichoic acid (n=24), linked, unsubstituted <=> 24 UDP + Palmitoyllipoteichoic acid (n=24), linked, glucose substituted in the cytosol. palmitoyl-lipoteichoic acid synthesis (n=24), linked, glucose substituted (EC 2.4.1.52), encoded by peg.3580.
- CTP + 1,2-dihexadecanoyl-sn-glycerol 3-phosphate <=> PPi + CDP-1,2-dihexadecanoylglycerol in the cytosol. CDP-diacylglycerol synthetase (n-C16:0) (EC 2.7.7.41), encoded by peg.1657.
- L-Serine + CDP-1,2-dihexadecanoylglycerol => CMP + H+ + phosphatidylserine dihexadecanoyl in the cytosol. Phosphatidylserine syntase (n-C16:0) (EC 2.7.8.8), encoded by peg.228.
- 2 H+ + phosphatidylserine dihexadecanoyl <=> CO2 + phosphatidylethanolamine dihexadecanoyl in the cytosol. Phosphatidylserine decarboxylase (n-C16:0) (EC 4.1.1.65), encoded by peg.230.
- Glycerol-3-phosphate + fa1coa => CoA + 1-isotetradecanoyl-sn-glycerol 3-phosphate in the cytosol. isotetradecanoyl-glycerol-3-phosphate O-acyltransferase (EC 2.3.1.15), encoded by peg.1591 and peg.1810.
- fa1coa + 1-isotetradecanoyl-sn-glycerol 3-phosphate => CoA + 1,2-diisotetradecanoyl-sn-glycerol 3-phosphate in the cytosol. isotetradecanoyl-1-acylglycerol-3-phosphate O-acyltransferase (EC 2.3.1.51), encoded by peg.954.
- ATP + 1,2-Diisotetradecanoyl-sn-glycerol <=> ADP + 1,2-diisotetradecanoyl-sn-glycerol 3-phosphate in the cytosol. isotetradecanoyl-Diacylglycerol kinase (EC 2.7.1.107), encoded by peg.2534.
- H2O + 1,2-diisotetradecanoyl-sn-glycerol 3-phosphate => Phosphate + H+ + 1,2-Diisotetradecanoyl-sn-glycerol in the cytosol. isotetradecanoyl-phosphatidic acid phosphatase (EC 3.1.3.4), encoded by peg.2534.
- UDP-glucose + 1,2-Diisotetradecanoyl-sn-glycerol <=> UDP + Monoglucosyl-1,2 diisotetradecanoylglycerol in the cytosol. isotetradecanoyl-UDP-glucosyltransferase (monoglucosyl), encoded by peg.1337.
- UDP-glucose + Monoglucosyl-1,2 diisotetradecanoylglycerol <=> UDP + Diglucosyl-1,2 diisotetradecanoylglycerol in the cytosol. isotetradecanoyl-UDP-glucosyltransferase (diglucosyl), encoded by peg.2198.
- 24 CDPglycerol + Diglucosyl-1,2 diisotetradecanoylglycerol <=> 24 CMP + Isotetradecanoyllipoteichoic acid (n=24), linked, unsubstituted in the cytosol. isotetradecanoyl-lipoteichoic acid synthesis (n=24), linked, unsubstituted (EC 2.7.8.12), encoded by peg.3579.
- 24 UDP-N-acetylglucosamine + Isotetradecanoyllipoteichoic acid (n=24), linked, unsubstituted <=> 24 UDP + Isotetradecanoyllipoteichoic acid (n=24), linked, N-acetyl-D-glucosamine in the cytosol. isotetradecanoyl-lipoteichoic acid synthesis (n=24), linked, N-acetylglucosamine substituted (EC 2.7.8.-), encoded by peg.3559.
- 24 ATP + 24 D-Alanine + Isotetradecanoyllipoteichoic acid (n=24), linked, unsubstituted => 24 PPi + 24 AMP + Isotetradecanoyllipoteichoic acid (n=24), linked, D-alanine substituted in the cytosol. isotetradecanoyl-lipoteichoic acid synthesis (n=24), unlinked, D-alanine substituted, encoded by peg.3558.
- 24 UDP-glucose + Isotetradecanoyllipoteichoic acid (n=24), linked, unsubstituted <=> 24 UDP + Isotetradecanoyllipoteichoic acid (n=24), linked, glucose substituted in the cytosol. isotetradecanoyl-lipoteichoic acid synthesis (n=24), linked, glucose substituted (EC 2.4.1.52), encoded by peg.3580.
- UDP-glucose + Diglucosyl-1,2 diisotetradecanoylglycerol <=> UDP + Triglucosyl-1,2 diisotetradecanoylglycerol in the cytosol. isotetradecanoyl-UDP-glucosyltransferase (triglucosyl), encoded by (MANUAL) or (OPEN) or (PROBLEM).
- CTP + 1,2-diisotetradecanoyl-sn-glycerol 3-phosphate <=> PPi + CDP-1,2-diisotetradecanoylglycerol in the cytosol. isotetradecanoyl-phosphatidate cytidylyltransferase (EC 2.7.7.41), encoded by peg.1657.
- L-Serine + CDP-1,2-diisotetradecanoylglycerol => CMP + H+ + Diisotetradecanoylphosphatidylserine in the cytosol. isotetradecanoyl-CDPdiacylglycerol-serine O-phosphatidyltransferase (EC 2.7.8.8), encoded by peg.228.
- 2 H+ + Diisotetradecanoylphosphatidylserine <=> CO2 + Diisotetradecanoylphosphatidylethanolamine in the cytosol. isotetradecanoyl-phosphatidylserine decarboxylase (EC 4.1.1.65), encoded by peg.230.
- Glycerol-3-phosphate + fa11coa => CoA + 1-isoheptadecanoyl-sn-glycerol 3-phosphate in the cytosol. isoheptadecanoyl-glycerol-3-phosphate O-acyltransferase (EC 2.3.1.15), encoded by peg.1591 and peg.1810.
- Glycerol-3-phosphate + Menaquinone 7 => Glycerone-phosphate + mql7 in the cytosol. glycerol-3-phosphate dehydrogenase (menaquinone 7) (EC 1.1.99.5), encoded by peg.930.
- H2O + Glycerone-phosphate => Phosphate + H+ + Glycerone in the cytosol. Glycerone phosphate phosphohydrolase (alkaline optimum) (EC 3.1.3.1), encoded by (peg.574) or (peg.941).
- ATP + L-Lysine + H+ + Diisoheptadecanoylphosphatidylglycerol => PPi + AMP + Isoheptadecanoyllysylphophatidylglycerol in the cytosol. isoheptadecanoyl-lysylphosphatidylglycerol synthesis, encoded by (MANUAL) or (OPEN) or (PROBLEM).
- L-Serine + CDP-1,2-diisoheptadecanoylglycerol => CMP + H+ + Diisoheptadecanoylphosphatidylserine in the cytosol. isoheptadecanoyl-CDPdiacylglycerol-serine O-phosphatidyltransferase (EC 2.7.8.8), encoded by peg.228.
- 2 H+ + Diisoheptadecanoylphosphatidylserine <=> CO2 + Diisoheptadecanoylphosphatidylethanolamine in the cytosol. isoheptadecanoyl-phosphatidylserine decarboxylase (EC 4.1.1.65), encoded by peg.230.
- CoA + 15-methyl-hexa-decanoyl-ACP <=> fa11coa + ACP in the cytosol. 15-methyl-hexa-decanoyl-ACP:[acyl-carrier-protein] transferase (EC 2.3.1.0), encoded by peg.1592.
- Isobutyryl-CoA + ACP <=> CoA + isobutyryl-ACP in the cytosol. 2-methylpropionyl-CoA:[acyl-carrier-protein] transferase (EC 2.3.1.0), encoded by peg.1592.
- H+ + Malonyl-acyl-carrierprotein- + isobutyryl-ACP => CO2 + ACP + 4-methyl-3-oxo-pentanoyl-ACP in the cytosol. 2-methylpropionyl-ACP:malonyl-[acyl-carrier-protein] C-acyltransferase (decarboxylating) (EC 2.3.1.0), encoded by (peg.1134 and peg.1135) or (peg.1017 and peg.1135).
- Isovaleryl-CoA + ACP <=> CoA + isovaleryl-ACP in the cytosol. 3-methylbutanoyl-CoA:[acyl-carrier-protein] transferase (EC 2.3.1.0), encoded by peg.1592.
- H+ + Malonyl-acyl-carrierprotein- + isovaleryl-ACP => CO2 + ACP + 5-methyl-3-oxo-hexanoyl-ACP in the cytosol. 3-methylbutanoyl-ACP:malonyl-[acyl-carrier-protein] C-acyltransferase (decarboxylating) (EC 2.3.1.0), encoded by (peg.1134 and peg.1135) or (peg.1017 and peg.1135).
- CoA + 14-methyl-pentadecanoyl-ACP <=> fa6coa + ACP in the cytosol. 14-methyl-pentadecanoyl-ACP:[acyl-carrier-protein] transferase (EC 2.3.1.0), encoded by peg.1592.
- CoA + 12-methyl-tridecanoyl-ACP <=> fa1coa + ACP in the cytosol. 12-methyl-tridecanoyl-ACP:[acyl-carrier-protein] transferase (EC 2.3.1.0), encoded by peg.1592.
- CoA + 13-methyl-tetra-decanoyl-ACP <=> fa3coa + ACP in the cytosol. 13-methyl-tetra-decanoyl-ACP:[acyl-carrier-protein] transferase (EC 2.3.1.0), encoded by peg.1592.
- CoA + 12-methyl-tetra-decanoyl-ACP <=> fa4coa + ACP in the cytosol. 12-methyl-tetra-decanoyl-ACP:[acyl-carrier-protein] transferase (EC 2.3.1.0), encoded by peg.1592.
- 2-Methylbutyryl-CoA + ACP <=> CoA + 2-methylbutyryl-ACP in the cytosol. 2-methylbutanoyl-CoA:[acyl-carrier-protein] transferase (EC 2.3.1.0), encoded by peg.1592.
- H+ + Malonyl-acyl-carrierprotein- + 2-methylbutyryl-ACP => CO2 + ACP + 4-methyl-3-oxo-hexanoyl-ACP in the cytosol. 4-methyl-3-oxo-hexanoyl-ACP:malonyl-[acyl-carrier-protein] C-acyltransferase (decarboxylating) (EC 2.3.1.0), encoded by (peg.1134 and peg.1135) or (peg.1017 and peg.1135).
- CoA + Myristoyl-ACP <=> Myristoyl-CoA + ACP in the cytosol. tetradecanoyl-ACP:[acyl-carrier-protein] transferase (EC 2.3.1.1), encoded by peg.1592.
- CoA + 14-methyl-hexa-decanoyl-ACP <=> fa12coa + ACP in the cytosol. 14-methyl-hexa-decanoyl-ACP:[acyl-carrier-protein] transferase (EC 2.3.1.0), encoded by peg.1592.
- CoA + Octodecanoyl-ACP <=> strcoa + ACP in the cytosol. stearyl-ACP:[acyl-carrier-protein] transferase (EC 2.3.1.3), encoded by peg.1592.
- strcoa + 1-octadecanoyl-sn-glycerol 3-phosphate => CoA + 1,2-dioctadecanoyl-sn-glycerol 3-phosphate in the cytosol. stearoyl-1-acylglycerol-3-phosphate O-acyltransferase (EC 2.3.1.51), encoded by peg.954.
- CTP + 1,2-dioctadecanoyl-sn-glycerol 3-phosphate <=> PPi + CDP-1,2-dioctadecanoylglycerol in the cytosol. CDP-diacylglycerol synthetase (n-C18:0) (EC 2.7.7.41), encoded by peg.1657.
- L-Serine + CDP-1,2-dioctadecanoylglycerol => CMP + H+ + phosphatidylserine dioctadecanoyl in the cytosol. Phosphatidylserine syntase (n-C18:0) (EC 2.7.8.8), encoded by peg.228.
- 2 H+ + phosphatidylserine dioctadecanoyl <=> CO2 + phosphatidylethanolamine dioctadecanoyl in the cytosol. Phosphatidylserine decarboxylase (n-C18:0) (EC 4.1.1.65), encoded by peg.230.
- ATP + 1,2-Diacyl-sn-glycerol dioctadecanoyl <=> ADP + 1,2-dioctadecanoyl-sn-glycerol 3-phosphate in the cytosol. diacylglycerol kinase (n-C18:0) (EC 2.7.1.107), encoded by peg.2534.
- H2O + 1,2-dioctadecanoyl-sn-glycerol 3-phosphate => Phosphate + H+ + 1,2-Diacyl-sn-glycerol dioctadecanoyl in the cytosol. Phosphatidate phosphatase (n-C18:0) (EC 3.1.3.4), encoded by peg.2534.
- UDP-glucose + 1,2-Diacyl-sn-glycerol dioctadecanoyl <=> UDP + Monoglucosyl-1,2 distearoylglycerol in the cytosol. stearoyl-UDP-glucosyltransferase (monoglucosyl), encoded by peg.1337.
- UDP-glucose + Monoglucosyl-1,2 distearoylglycerol <=> UDP + Diglucosyl-1,2 distearoylglycerol in the cytosol. stearoyl-UDP-glucosyltransferase (diglucosyl), encoded by peg.2198.
- 24 CDPglycerol + Diglucosyl-1,2 distearoylglycerol <=> 24 CMP + Stearoyllipoteichoic acid (n=24), linked, unsubstituted in the cytosol. stearoyl-lipoteichoic acid synthesis (n=24), linked, unsubstituted (EC 2.7.8.12), encoded by peg.3579.
- 24 ATP + 24 D-Alanine + Stearoyllipoteichoic acid (n=24), linked, unsubstituted => 24 PPi + 24 AMP + Stearoyllipoteichoic acid (n=24), linked, D-alanine substituted in the cytosol. stearoyl-lipoteichoic acid synthesis (n=24), unlinked, D-alanine substituted, encoded by peg.3558.
- 24 UDP-glucose + Stearoyllipoteichoic acid (n=24), linked, unsubstituted <=> 24 UDP + Stearoyllipoteichoic acid (n=24), linked, glucose substituted in the cytosol. stearoyl-lipoteichoic acid synthesis (n=24), linked, glucose substituted (EC 2.4.1.52), encoded by peg.3580.
- 24 UDP-N-acetylglucosamine + Stearoyllipoteichoic acid (n=24), linked, unsubstituted <=> 24 UDP + Stearoyllipoteichoic acid (n=24), linked, N-acetyl-D-glucosamine in the cytosol. stearoyl-lipoteichoic acid synthesis (n=24), linked, N-acetylglucosamine substituted (EC 2.7.8.-), encoded by peg.3559.
- UDP-glucose + Diglucosyl-1,2 distearoylglycerol <=> UDP + Triglucosyl-1,2 distearoylglycerol in the cytosol. stearoyl-UDP-glucosyltransferase (triglucosyl), encoded by (MANUAL) or (OPEN) or (PROBLEM).
- NADPH + H+ + 4-methyl-3-oxo-hexanoyl-ACP <=> NADP + 4-methyl-3-hydroxy-hexanoyl-ACP in the cytosol. 4-methyl-3-oxo-hexanoyl-ACP:NADP+ oxidoreductase (EC 1.1.1.0), encoded by peg.1593.
- 4-methyl-3-hydroxy-hexanoyl-ACP <=> H2O + 4-methyl-trans-hex-2-enoyl-ACP in the cytosol. 4-methyl-3-hydroxy-hexanoyl-ACP hydro-lyase (EC 4.2.1.0), encoded by peg.3644.
- NADPH + H+ + 4-methyl-trans-hex-2-enoyl-ACP => NADP + 4-methyl-hexanoyl-ACP in the cytosol. 4-methyl-trans-hex-2-enoyl-ACP:NADP+ oxidoreductase (A-specific) (EC 1.3.1.0), encoded by peg.864.
- H+ + Malonyl-acyl-carrierprotein- + 4-methyl-hexanoyl-ACP => CO2 + ACP + 6-methyl-3-oxo-octanoyl-ACP in the cytosol. 4-methyl-hexanoyl-ACP:malonyl-[acyl-carrier-protein] C-acyltransferase (decarboxylating) (EC 2.3.1.0), encoded by (peg.1134 and peg.1135) or (peg.1017 and peg.1135).
- NADPH + H+ + 6-methyl-3-oxo-octanoyl-ACP <=> NADP + 6-methyl-3-hydroxy-octanoyl-ACP in the cytosol. 6-methyl-3-oxo-octanoyl-ACP:NADP+ oxidoreductase (EC 1.1.1.0), encoded by peg.1593.
- 6-methyl-3-hydroxy-octanoyl-ACP <=> H2O + 6-methyl-trans-oct-2-enoyl-ACP in the cytosol. 6-methyl-3-hydroxy-octanoyl-ACP hydro-lyase (EC 4.2.1.0), encoded by peg.3644.
- NADH + H+ + 6-methyl-trans-oct-2-enoyl-ACP => NAD + 6-methyl-octanoyl-ACP in the cytosol. 6-methyl-trans-oct-2-enoyl-ACP:NAD+ oxidoreductase (A-specific) (EC 1.3.1.0), encoded by (peg.1173) or (peg.2682).
- H+ + Malonyl-acyl-carrierprotein- + 6-methyl-octanoyl-ACP => CO2 + ACP + 8-methyl-3-oxo-decanoyl-ACP in the cytosol. 6-methyl-octanoyl-ACP:malonyl-[acyl-carrier-protein] C-acyltransferase (decarboxylating) (EC 2.3.1.0), encoded by (peg.1134 and peg.1135) or (peg.1017 and peg.1135).
- NADPH + H+ + 8-methyl-3-oxo-decanoyl-ACP <=> NADP + 8-methyl-3-hydroxy-decanoyl-ACP in the cytosol. 8-methyl-3-oxo-decanoyl-ACP:NADP+ oxidoreductase (EC 1.1.1.0), encoded by peg.1593.
- 8-methyl-3-hydroxy-decanoyl-ACP <=> H2O + 8-methyl-trans-dec-2-enoyl-ACP in the cytosol. 8-methyl-3-hydroxy-decanoyl-ACP hydro-lyase (EC 4.2.1.0), encoded by peg.3644.
- NADPH + H+ + 8-methyl-trans-dec-2-enoyl-ACP => NADP + 8-methyl-decanoyl-ACP in the cytosol. 8-methyl-trans-dec-2-enoyl-ACP:NADP+ oxidoreductase (A-specific) (EC 1.3.1.0), encoded by peg.864.
- H+ + Malonyl-acyl-carrierprotein- + 8-methyl-decanoyl-ACP => CO2 + ACP + 10-methyl-3-oxo-dodecanoyl-ACP in the cytosol. 8-methyl-decanoyl-ACP:malonyl-[acyl-carrier-protein] C-acyltransferase (decarboxylating) (EC 2.3.1.0), encoded by (peg.1134 and peg.1135) or (peg.1017 and peg.1135).
- NADPH + H+ + 10-methyl-3-oxo-dodecanoyl-ACP <=> NADP + 10-methyl-3-hydroxy-dodecanoyl-ACP in the cytosol. 10-methyl-3-oxo-dodecanoyl-ACP:NADP+ oxidoreductase (EC 1.1.1.0), encoded by peg.1593.
- 10-methyl-3-hydroxy-dodecanoyl-ACP <=> H2O + 10-methyl-trans-dodec-2-enoyl-ACP in the cytosol. 10-methyl-3-hydroxy-dodecanoyl-ACP hydro-lyase (EC 4.2.1.0), encoded by peg.3644.
- NADPH + H+ + 10-methyl-trans-dodec-2-enoyl-ACP => NADP + 10-methyl-dodecanoyl-ACP in the cytosol. 10-methyl-trans-dodec-2-enoyl-ACP:NADP+ oxidoreductase (A-specific) (EC 1.3.1.0), encoded by peg.864.
- H+ + Malonyl-acyl-carrierprotein- + 10-methyl-dodecanoyl-ACP => CO2 + ACP + 12-methyl-3-oxo-tetra-decanoyl-ACP in the cytosol. 10-methyl-dodecanoyl-ACP:malonyl-[acyl-carrier-protein] C-acyltransferase (decarboxylating) (EC 2.3.1.0), encoded by (peg.1134 and peg.1135) or (peg.1017 and peg.1135).
- NADPH + H+ + 12-methyl-3-oxo-tetra-decanoyl-ACP <=> NADP + 12-methyl-3-hydroxy-tetra-decanoyl-ACP in the cytosol. 12-methyl-3-oxo-tetra-decanoyl-ACP:NADP+ oxidoreductase (EC 1.1.1.0), encoded by peg.1593.
- 12-methyl-3-hydroxy-tetra-decanoyl-ACP <=> H2O + 12-methyl-trans-tetra-dec-2-enoyl-ACP in the cytosol. 12-methyl-3-hydroxy-tetra-decanoyl-ACP hydro-lyase (EC 4.2.1.0), encoded by peg.3644.
- NADPH + H+ + 12-methyl-trans-tetra-dec-2-enoyl-ACP => NADP + 12-methyl-tetra-decanoyl-ACP in the cytosol. 12-methyl-trans-tetra-dec-2-enoyl-ACP:NADP+ oxidoreductase (A-specific) (EC 1.3.1.0), encoded by peg.864.
- H+ + Malonyl-acyl-carrierprotein- + 12-methyl-tetra-decanoyl-ACP => CO2 + ACP + 14-methyl-3-oxo-hexa-decanoyl-ACP in the cytosol. 12-methyl-tetra-decanoyl-ACP:malonyl-[acyl-carrier-protein] C-acyltransferase (decarboxylating) (EC 2.3.1.0), encoded by (peg.1134 and peg.1135) or (peg.1017 and peg.1135).
- NADPH + H+ + 14-methyl-3-oxo-hexa-decanoyl-ACP <=> NADP + 14-methyl-3-hydroxy-hexa-decanoyl-ACP in the cytosol. 14-methyl-3-oxo-hexa-decanoyl-ACP:NADP+ oxidoreductase (EC 1.1.1.0), encoded by peg.1593.
- 14-methyl-3-hydroxy-hexa-decanoyl-ACP <=> H2O + 14-methyl-trans-hexa-dec-2-enoyl-ACP in the cytosol. 14-methyl-3-hydroxy-hexa-decanoyl-ACP hydro-lyase (EC 4.2.1.0), encoded by peg.3644.
- NADH + H+ + 14-methyl-trans-hexa-dec-2-enoyl-ACP => NAD + 14-methyl-hexa-decanoyl-ACP in the cytosol. 14-methyl-trans-hexa-dec-2-enoyl-ACP:NAD+ oxidoreductase (A-specific) (EC 1.3.1.0), encoded by (peg.1173) or (peg.2682).
- NADPH + H+ + 14-methyl-trans-hexa-dec-2-enoyl-ACP => NADP + 14-methyl-hexa-decanoyl-ACP in the cytosol. 14-methyl-trans-hexa-dec-2-enoyl-ACP:NADP+ oxidoreductase (A-specific) (EC 1.3.1.0), encoded by peg.864.
- NADH + H+ + 12-methyl-trans-tetra-dec-2-enoyl-ACP => NAD + 12-methyl-tetra-decanoyl-ACP in the cytosol. 12-methyl-trans-tetra-dec-2-enoyl-ACP:NAD+ oxidoreductase (A-specific) (EC 1.3.1.0), encoded by (peg.1173) or (peg.2682).
- NADH + H+ + 10-methyl-trans-dodec-2-enoyl-ACP => NAD + 10-methyl-dodecanoyl-ACP in the cytosol. 10-methyl-trans-dodec-2-enoyl-ACP:NAD+ oxidoreductase (A-specific) (EC 1.3.1.0), encoded by (peg.1173) or (peg.2682).
- NADH + H+ + 8-methyl-trans-dec-2-enoyl-ACP => NAD + 8-methyl-decanoyl-ACP in the cytosol. 8-methyl-trans-dec-2-enoyl-ACP:NAD+ oxidoreductase (A-specific) (EC 1.3.1.0), encoded by (peg.1173) or (peg.2682).
- NADPH + H+ + 6-methyl-trans-oct-2-enoyl-ACP => NADP + 6-methyl-octanoyl-ACP in the cytosol. 6-methyl-trans-oct-2-enoyl-ACP:NADP+ oxidoreductase (A-specific) (EC 1.3.1.0), encoded by peg.864.
- NADH + H+ + 4-methyl-trans-hex-2-enoyl-ACP => NAD + 4-methyl-hexanoyl-ACP in the cytosol. 4-methyl-trans-hex-2-enoyl-ACP:NAD+ oxidoreductase (A-specific) (EC 1.3.1.0), encoded by (peg.1173) or (peg.2682).
- NADPH + H+ + 5-methyl-3-oxo-hexanoyl-ACP <=> NADP + 5-methyl-3-hydroxy-hexanoyl-ACP in the cytosol. 5-methyl-3-oxo-hexanoyl-ACP:NADP+ oxidoreductase (EC 1.1.1.0), encoded by peg.1593.
- 5-methyl-3-hydroxy-hexanoyl-ACP <=> H2O + 5-methyl-trans-hex-2-enoyl-ACP in the cytosol. 5-methyl-3-hydroxy-hexanoyl-ACP hydro-lyase (EC 4.2.1.0), encoded by peg.3644.
- NADPH + H+ + 5-methyl-trans-hex-2-enoyl-ACP => NADP + 5-methyl-hexanoyl-ACP in the cytosol. 5-methyl-trans-hex-2-enoyl-ACP:NADP+ oxidoreductase (A-specific) (EC 1.3.1.0), encoded by peg.864.
- H+ + Malonyl-acyl-carrierprotein- + 5-methyl-hexanoyl-ACP => CO2 + ACP + 7-methyl-3-oxo-octanoyl-ACP in the cytosol. 5-methyl-hexanoyl-ACP:malonyl-[acyl-carrier-protein] C-acyltransferase (decarboxylating) (EC 2.3.1.0), encoded by (peg.1134 and peg.1135) or (peg.1017 and peg.1135).
- NADPH + H+ + 7-methyl-3-oxo-octanoyl-ACP <=> NADP + 7-methyl-3-hydroxy-octanoyl-ACP in the cytosol. 7-methyl-3-oxo-octanoyl-ACP:NADP+ oxidoreductase (EC 1.1.1.0), encoded by peg.1593.
- 7-methyl-3-hydroxy-octanoyl-ACP <=> H2O + 7-methyl-trans-oct-2-enoyl-ACP in the cytosol. 7-methyl-3-hydroxy-octanoyl-ACP hydro-lyase (EC 4.2.1.0), encoded by peg.3644.
- NADPH + H+ + 7-methyl-trans-oct-2-enoyl-ACP => NADP + 7-methyl-octanoyl-ACP in the cytosol. 7-methyl-trans-oct-2-enoyl-ACP:NADP+ oxidoreductase (A-specific) (EC 1.3.1.0), encoded by peg.864.
- H+ + Malonyl-acyl-carrierprotein- + 7-methyl-octanoyl-ACP => CO2 + ACP + 9-methyl-3-oxo-decanoyl-ACP in the cytosol. 7-methyl-octanoyl-ACP:malonyl-[acyl-carrier-protein] C-acyltransferase (decarboxylating) (EC 2.3.1.0), encoded by (peg.1134 and peg.1135) or (peg.1017 and peg.1135).
- NADPH + H+ + 9-methyl-3-oxo-decanoyl-ACP <=> NADP + 9-methyl-3-hydroxy-decanoyl-ACP in the cytosol. 9-methyl-3-oxo-decanoyl-ACP:NADP+ oxidoreductase (EC 1.1.1.0), encoded by peg.1593.
- 9-methyl-3-hydroxy-decanoyl-ACP <=> H2O + 9-methyl-trans-dec-2-enoyl-ACP in the cytosol. 9-methyl-3-hydroxy-decanoyl-ACP hydro-lyase (EC 4.2.1.0), encoded by peg.3644.
- NADH + H+ + 9-methyl-trans-dec-2-enoyl-ACP => NAD + 9-methyl-decanoyl-ACP in the cytosol. 9-methyl-trans-dec-2-enoyl-ACP:NAD+ oxidoreductase (A-specific) (EC 1.3.1.0), encoded by (peg.1173) or (peg.2682).
- H+ + Malonyl-acyl-carrierprotein- + 9-methyl-decanoyl-ACP => CO2 + ACP + 11-methyl-3-oxo-dodecanoyl-ACP in the cytosol. 9-methyl-decanoyl-ACP:malonyl-[acyl-carrier-protein] C-acyltransferase (decarboxylating) (EC 2.3.1.0), encoded by (peg.1134 and peg.1135) or (peg.1017 and peg.1135).
- NADPH + H+ + 11-methyl-3-oxo-dodecanoyl-ACP <=> NADP + 11-methyl-3-hydroxy-dodecanoyl-ACP in the cytosol. 11-methyl-3-oxo-dodecanoyl-ACP:NADP+ oxidoreductase (EC 1.1.1.0), encoded by peg.1593.
- 11-methyl-3-hydroxy-dodecanoyl-ACP <=> H2O + 11-methyl-trans-dodec-2-enoyl-ACP in the cytosol. 11-methyl-3-hydroxy-dodecanoyl-ACP hydro-lyase (EC 4.2.1.0), encoded by peg.3644.
- NADH + H+ + 11-methyl-trans-dodec-2-enoyl-ACP => NAD + 11-methyl-dodecanoyl-ACP in the cytosol. 11-methyl-trans-dodec-2-enoyl-ACP:NAD+ oxidoreductase (A-specific) (EC 1.3.1.0), encoded by (peg.1173) or (peg.2682).
- H+ + Malonyl-acyl-carrierprotein- + 11-methyl-dodecanoyl-ACP => CO2 + ACP + 13-methyl-3-oxo-tetra-decanoyl-ACP in the cytosol. 11-methyl-dodecanoyl-ACP:malonyl-[acyl-carrier-protein] C-acyltransferase (decarboxylating) (EC 2.3.1.0), encoded by (peg.1134 and peg.1135) or (peg.1017 and peg.1135).
- NADPH + H+ + 13-methyl-3-oxo-tetra-decanoyl-ACP <=> NADP + 13-methyl-3-hydroxy-tetra-decanoyl-ACP in the cytosol. 13-methyl-3-oxo-tetra-decanoyl-ACP:NADP+ oxidoreductase (EC 1.1.1.0), encoded by peg.1593.
- 13-methyl-3-hydroxy-tetra-decanoyl-ACP <=> H2O + 13-methyl-trans-tetra-dec-2-enoyl-ACP in the cytosol. 13-methyl-3-hydroxy-tetra-decanoyl-ACP hydro-lyase (EC 4.2.1.0), encoded by peg.3644.
- NADH + H+ + 13-methyl-trans-tetra-dec-2-enoyl-ACP => NAD + 13-methyl-tetra-decanoyl-ACP in the cytosol. 13-methyl-trans-tetra-dec-2-enoyl-ACP:NAD+ oxidoreductase (A-specific) (EC 1.3.1.0), encoded by (peg.1173) or (peg.2682).
- H+ + Malonyl-acyl-carrierprotein- + 13-methyl-tetra-decanoyl-ACP => CO2 + ACP + 15-methyl-3-oxo-hexa-decanoyl-ACP in the cytosol. 13-methyl-tetra-decanoyl-ACP:malonyl-[acyl-carrier-protein] C-acyltransferase (decarboxylating) (EC 2.3.1.0), encoded by (peg.1134 and peg.1135) or (peg.1017 and peg.1135).
- NADPH + H+ + 15-methyl-3-oxo-hexa-decanoyl-ACP <=> NADP + 15-methyl-3-hydroxy-hexa-decanoyl-ACP in the cytosol. 15-methyl-3-oxo-hexa-decanoyl-ACP:NADP+ oxidoreductase (EC 1.1.1.0), encoded by peg.1593.
- 15-methyl-3-hydroxy-hexa-decanoyl-ACP <=> H2O + 15-methyl-trans-hexa-dec-2-enoyl-ACP in the cytosol. 15-methyl-3-hydroxy-hexa-decanoyl-ACP hydro-lyase (EC 4.2.1.0), encoded by peg.3644.
- NADH + H+ + 15-methyl-trans-hexa-dec-2-enoyl-ACP => NAD + 15-methyl-hexa-decanoyl-ACP in the cytosol. 15-methyl-trans-hexa-dec-2-enoyl-ACP:NAD+ oxidoreductase (A-specific) (EC 1.3.1.0), encoded by (peg.1173) or (peg.2682).
- NADPH + H+ + 15-methyl-trans-hexa-dec-2-enoyl-ACP => NADP + 15-methyl-hexa-decanoyl-ACP in the cytosol. 15-methyl-trans-hexa-dec-2-enoyl-ACP:NADP+ oxidoreductase (A-specific) (EC 1.3.1.0), encoded by peg.864.
- NADPH + H+ + 13-methyl-trans-tetra-dec-2-enoyl-ACP => NADP + 13-methyl-tetra-decanoyl-ACP in the cytosol. 13-methyl-trans-tetra-dec-2-enoyl-ACP:NADP+ oxidoreductase (A-specific) (EC 1.3.1.0), encoded by peg.864.
- NADPH + H+ + 11-methyl-trans-dodec-2-enoyl-ACP => NADP + 11-methyl-dodecanoyl-ACP in the cytosol. 11-methyl-trans-dodec-2-enoyl-ACP:NADP+ oxidoreductase (A-specific) (EC 1.3.1.0), encoded by peg.864.
- NADPH + H+ + 9-methyl-trans-dec-2-enoyl-ACP => NADP + 9-methyl-decanoyl-ACP in the cytosol. 9-methyl-trans-dec-2-enoyl-ACP:NADP+ oxidoreductase (A-specific) (EC 1.3.1.0), encoded by peg.864.
- NADH + H+ + 7-methyl-trans-oct-2-enoyl-ACP => NAD + 7-methyl-octanoyl-ACP in the cytosol. 7-methyl-trans-oct-2-enoyl-ACP:NAD+ oxidoreductase (A-specific) (EC 1.3.1.0), encoded by (peg.1173) or (peg.2682).
- NADH + H+ + 5-methyl-trans-hex-2-enoyl-ACP => NAD + 5-methyl-hexanoyl-ACP in the cytosol. 5-methyl-trans-hex-2-enoyl-ACP:NAD+ oxidoreductase (A-specific) (EC 1.3.1.0), encoded by (peg.1173) or (peg.2682).
- NADPH + H+ + 4-methyl-3-oxo-pentanoyl-ACP <=> NADP + 4-methyl-3-hydroxy-pentanoyl-ACP in the cytosol. 4-methyl-3-oxo-pentanoyl-ACP:NADP+ oxidoreductase (EC 1.1.1.0), encoded by peg.1593.
- 4-methyl-3-hydroxy-pentanoyl-ACP <=> H2O + 4-methyl-trans-pent-2-enoyl-ACP in the cytosol. 4-methyl-3-hydroxy-pentanoyl-ACP hydro-lyase (EC 4.2.1.0), encoded by peg.3644.
- NADPH + H+ + 4-methyl-trans-pent-2-enoyl-ACP => NADP + 4-methyl-pentanoyl-ACP in the cytosol. 4-methyl-trans-pent-2-enoyl-ACP:NADP+ oxidoreductase (A-specific) (EC 1.3.1.0), encoded by peg.864.
- H+ + Malonyl-acyl-carrierprotein- + 4-methyl-pentanoyl-ACP => CO2 + ACP + 6-methyl-3-oxo-heptanoyl-ACP in the cytosol. 4-methyl-pentanoyl-ACP:malonyl-[acyl-carrier-protein] C-acyltransferase (decarboxylating) (EC 2.3.1.0), encoded by (peg.1134 and peg.1135) or (peg.1017 and peg.1135).
- NADPH + H+ + 6-methyl-3-oxo-heptanoyl-ACP <=> NADP + 6-methyl-3-hydroxy-heptanoyl-ACP in the cytosol. 6-methyl-3-oxo-heptanoyl-ACP:NADP+ oxidoreductase (EC 1.1.1.0), encoded by peg.1593.
- 6-methyl-3-hydroxy-heptanoyl-ACP <=> H2O + 6-methyl-trans-hept-2-enoyl-ACP in the cytosol. 6-methyl-3-hydroxy-heptanoyl-ACP hydro-lyase (EC 4.2.1.0), encoded by peg.3644.
- NADH + H+ + 6-methyl-trans-hept-2-enoyl-ACP => NAD + 6-methyl-heptanoyl-ACP in the cytosol. 6-methyl-trans-hept-2-enoyl-ACP:NAD+ oxidoreductase (A-specific) (EC 1.3.1.0), encoded by (peg.1173) or (peg.2682).
- H+ + Malonyl-acyl-carrierprotein- + 6-methyl-heptanoyl-ACP => CO2 + ACP + 8-methyl-3-oxo-nonanoyl-ACP in the cytosol. 6-methyl-heptanoyl-ACP:malonyl-[acyl-carrier-protein] C-acyltransferase (decarboxylating) (EC 2.3.1.0), encoded by (peg.1134 and peg.1135) or (peg.1017 and peg.1135).
- NADPH + H+ + 8-methyl-3-oxo-nonanoyl-ACP <=> NADP + 8-methyl-3-hydroxy-nonanoyl-ACP in the cytosol. 8-methyl-3-oxo-nonanoyl-ACP:NADP+ oxidoreductase (EC 1.1.1.0), encoded by peg.1593.
- 8-methyl-3-hydroxy-nonanoyl-ACP <=> H2O + 8-methyl-trans-non-2-enoyl-ACP in the cytosol. 8-methyl-3-hydroxy-nonanoyl-ACP hydro-lyase (EC 4.2.1.0), encoded by peg.3644.
- NADH + H+ + 8-methyl-trans-non-2-enoyl-ACP => NAD + 8-methyl-nonanoyl-ACP in the cytosol. 8-methyl-trans-non-2-enoyl-ACP:NAD+ oxidoreductase (A-specific) (EC 1.3.1.0), encoded by (peg.1173) or (peg.2682).
- H+ + Malonyl-acyl-carrierprotein- + 8-methyl-nonanoyl-ACP => CO2 + ACP + 10-methyl-3-oxo-undecanoyl-ACP in the cytosol. 8-methyl-nonanoyl-ACP:malonyl-[acyl-carrier-protein] C-acyltransferase (decarboxylating) (EC 2.3.1.0), encoded by (peg.1134 and peg.1135) or (peg.1017 and peg.1135).
- NADPH + H+ + 10-methyl-3-oxo-undecanoyl-ACP <=> NADP + 10-methyl-3-hydroxy-undecanoyl-ACP in the cytosol. 10-methyl-3-oxo-undecanoyl-ACP:NADP+ oxidoreductase (EC 1.1.1.0), encoded by peg.1593.
- 10-methyl-3-hydroxy-undecanoyl-ACP <=> H2O + 10-methyl-trans-undec-2-enoyl-ACP in the cytosol. 10-methyl-3-hydroxy-undecanoyl-ACP hydro-lyase (EC 4.2.1.0), encoded by peg.3644.
- NADH + H+ + 10-methyl-trans-undec-2-enoyl-ACP => NAD + 10-methyl-undecanoyl-ACP in the cytosol. 10-methyl-trans-undec-2-enoyl-ACP:NAD+ oxidoreductase (A-specific) (EC 1.3.1.0), encoded by (peg.1173) or (peg.2682).
- H+ + Malonyl-acyl-carrierprotein- + 10-methyl-undecanoyl-ACP => CO2 + ACP + 12-methyl-3-oxo-tridecanoyl-ACP in the cytosol. 10-methyl-undecanoyl-ACP:malonyl-[acyl-carrier-protein] C-acyltransferase (decarboxylating) (EC 2.3.1.0), encoded by (peg.1134 and peg.1135) or (peg.1017 and peg.1135).